One subsystem of EMBL GEMs Mogibacterium timidum ATCC 33093, a genome-scale metabolic model of Mogibacterium timidum ATCC 33093: 7 reactions and 4 genes.
The model file names no subsystems; reactions are grouped by the subsystem or pathway that their identifiers have in BiGG, VMH, KEGG or MetaCyc, so a group may be only a fragment of its pathway.

reaction | equation | compartment | EC | gene rule | PMID
L-alanyl-gamma-L-glutamate peptidase | L-alanine-L-glutamate + H2O -> L-Alanine + L-Glutamate | cytosol | 3.4.13.18 | HMPREF0581_RS04215 [WP_009644289_1] | -
Murein L,D-endopeptidase (murein5px3p) (periplasm) | H2O + Two disacharide linked murein units, pentapeptide corsslinked tripeptide (A2pm->A2pm) (middle of chain) -> Two linked disacharide pentapeptide and tripeptide murein units (uncrosslinked, middle of chain) | periplasm | - | sppA [WP_009644723_1] or HMPREF0581_RS06330 [WP_036381485_1] or WP_084645335.1 | -
Murein lytic transglycosylase (murein4p3p) (periplasm) | Two linked disacharide tetrapeptide and tripeptide murein units (uncrosslinked, middle of chain) -> N-Acetyl-D-glucosamine(anhydrous)N-Acetylmuramyl-tripeptide + N-Acetyl-D-glucosamine(anhydrous)N-Acetylmuramyl-tetrapeptide | periplasm | - | - | -
N-Acetyl-D-glucosamine(anhydrous)N-Acetylmuramyl-tripeptide amidase (periplasm) | N-Acetyl-D-glucosamine(anhydrous)N-Acetylmuramyl-tripeptide + H2O -> L-alanine-D-glutamate-meso-2,6-diaminoheptanedioate + N-Acetyl-D-glucosamine(anhydrous)N-Acetylmuramic acid | periplasm | - | - | -
Tripeptide (LalaDgluMdap) transport via ABC system (periplasm) | ATP [cytosol] + H2O [cytosol] + L-alanine-D-glutamate-meso-2,6-diaminoheptanedioate [periplasm] -> L-alanine-D-glutamate-meso-2,6-diaminoheptanedioate [cytosol] + ADP [cytosol] + H+ [cytosol] + Phosphate [cytosol] | several | - | - | -
UDP-N-acetylmuramate:L-alanyl-gamma-D-glutamyl-meso-diaminopimelate ligase | L-alanine-D-glutamate-meso-2,6-diaminoheptanedioate + ATP + UDP-N-acetylmuramate -> ADP + H+ + Phosphate + UDP-N-acetylmuramoyl-L-alanyl-D-gamma-glutamyl-meso-2,6-diaminopimelate | cytosol | - | - | -
N-Acetyl-D-glucosamine(anhydrous)N-Acetylmuramyl-tetrapeptide amidase (periplasm) | N-Acetyl-D-glucosamine(anhydrous)N-Acetylmuramyl-tetrapeptide + H2O -> L-alanine-D-glutamate-meso-2,6-diaminoheptanedioate-D-alanine + N-Acetyl-D-glucosamine(anhydrous)N-Acetylmuramic acid | periplasm | - | - | -

Genes: HMPREF0581_RS04215, sppA, HMPREF0581_RS06330, WP_084645335.1

Subsystem: Murein Recycling